Serinicoccus-marinus (paromita98/RECONSTRUCTION-OF-GENOME-SCALE-METABOLIC-MODEL): L-isoleucine biosynthesis V
Organism: Serinicoccus marinus
7 reactions and 3 genes.

1. Acetate:CoA ligase (AMP-forming) (rxn00175_c0), EC 6.2.1.1
   ATP + CoA + Acetate => PPi + H+ + AMP + Acetyl-CoA  (cytosol)
   Genes: NZ_CP043808_1_2086134_2084263 or NZ_CP043808_1_3177693_3175987

2. ATP:acetate adenylyltransferase (rxn00226_c0), EC 6.2.1.1
   ATP + Acetate => PPi + Acetyl adenylate  (cytosol)
   Genes: NZ_CP043808_1_2086134_2084263 or NZ_CP043808_1_3177693_3175987

3. acetyl adenylate:CoA acetyltransferase (rxn00176_c0), EC 6.2.1.1
   CoA + Acetyl adenylate => H+ + AMP + Acetyl-CoA  (cytosol)
   Genes: NZ_CP043808_1_2086134_2084263 or NZ_CP043808_1_3177693_3175987

4. L-Leucine:2-oxoglutarate aminotransferase (rxn00806_c0), EC 2.6.1.42
   2-Oxoglutarate + L-Leucine <=> L-Glutamate + 4MOP  (cytosol)
   Genes: NZ_CP043808_1_712920_713936

5. L-Valine:2-oxoglutarate aminotransferase (rxn00903_c0), EC 2.6.1.42
   2-Oxoglutarate + L-Valine <=> L-Glutamate + 3-Methyl-2-oxobutanoate  (cytosol)
   Genes: NZ_CP043808_1_712920_713936

6. L-Isoleucine:2-oxoglutarate aminotransferase (rxn01575_c0), EC 2.6.1.42
   2-Oxoglutarate + L-Isoleucine <=> L-Glutamate + 3MOP  (cytosol)
   Genes: NZ_CP043808_1_712920_713936

7. 2-oxobutanoate:ferredoxin 2-oxidoreductase (CoA-propionylating) (rxn05940_c0), EC 1.2.7.1, 1.2.7.2
   CoA + 2-Oxobutyrate + 2 Oxidizedferredoxin => H+ + CO2 + Propionyl-CoA + 2 Reducedferredoxin  (cytosol)